Organism: Rattus norvegicus
Category: Metabolic

## Description
A triglyceride (TG, triacylglycerol, TAG, or triacylglyceride) is an ester derived from glycerol and three fatty acids. Triglycerides are the main constituents of body fat in humans and other animals, as well as vegetable fat. They are also present in the blood to enable the bidirectional transference of adipose fat and blood glucose from the liver, and are a major component of human skin oils (Wikipedia). De novo biosynthesis of triglycerides is also known as the phosphatidic acid pathway, and it is mainly associated with the liver and adipose tissue. All membrane-localized enzymes are coloured dark green in the image. First, dihydroxyacetone phosphate (or glycerone phosphate) from glycolysis is used by the cytosolic enzyme glycerol-3-phosphate dehydrogenase [NAD(+)] to synthesize sn-glycerol 3-phosphate. Second, the mitochondrial outer membrane enzyme glycerol-3-phosphate acyltransferase esterifies an acyl-group to the sn-1 position of sn-glycerol 3-phosphate to form 1-acyl-sn-glycerol 3-phosphate (lysophosphatidic acid or LPA). The next three steps are localized to the endoplasmic reticulum membrane. The enzyme 1-acyl-sn-glycerol-3-phosphate acyltransferase converts LPA into phosphatidic acid (1,2-diacyl-sn-glycerol 3-phosphate) by esterifying an acyl-group to the sn-2 position of the glycerol backbone. Next, magnesium-dependent phosphatidate phosphatase catalyzes the conversion of phosphatidic acid into diacylglycerol. Last, the enzyme diacylglycerol O-acyltransferase synthesizes triacylglycerol from diacylglycerol and a fatty acyl-CoA.

## Proteins
Glycerol-3-phosphate dehydrogenase [NAD(+)] (Gpd1l, D3ZAP9); Glycerol-3-phosphate acyltransferase 2, mitochondrial (Gpat2, D3ZI76); 1-acylglycerol-3-phosphate O-acyltransferase 1; Lipin 2; Diacylglycerol O-acyltransferase 1 (Dgat1, Q9ERM3)

## Metabolites
Coenzyme A; DG(8:0/16:0/0:0); Dihydroxyacetone phosphate; Glycerol 3-phosphate; Hydrogen Ion; LPA(8:0/0:0); NAD; NADH; Octanoyl-CoA; PA(8:0/16:0); Palmityl-CoA; Phosphate; TG(8:0/16:0/13:0); Tridecanoyl-CoA; Water

## Steps
1. NADH + Dihydroxyacetone phosphate + Hydrogen Ion => NAD + Glycerol 3-phosphate; catalyst: Glycerol-3-phosphate dehydrogenase [NAD(+)], cytoplasmic (Gpd1l)
2. Octanoyl-CoA + Glycerol 3-phosphate => Coenzyme A + LPA(8:0/0:0); catalyst: Glycerol-3-phosphate acyltransferase 2, mitochondrial (Gpat2)
3. Transport: LPA(8:0/0:0) [Mitochondrial Outer Membrane] => LPA(8:0/0:0) [Endoplasmic Reticulum Membrane]
4. LPA(8:0/0:0) + Palmityl-CoA => Coenzyme A + PA(8:0/16:0); catalyst: 1-acylglycerol-3-phosphate O-acyltransferase 1
5. Water + PA(8:0/16:0) => DG(8:0/16:0/0:0) + Phosphate; catalyst: Lipin 2
6. Tridecanoyl-CoA + DG(8:0/16:0/0:0) => TG(8:0/16:0/13:0) + Coenzyme A; catalyst: Diacylglycerol O-acyltransferase (Dgat1)

## Linked pathways
Glycolysis via Dihydroxyacetone phosphate

Pathway: De Novo Triacylglycerol Biosynthesis TG(8:0/16:0/13:0) (SMP0104816, PW105857)